412419.20 (emmamglass/PATHGENN): Glycine, serine and threonine metabolism
Organism: Borrelia duttonii Ly
4 reactions and 3 genes.
The model file names no subsystems; reactions are grouped by the subsystem or pathway that their identifiers have in BiGG, VMH, KEGG or MetaCyc, so a group may be only a fragment of its pathway.
The model names genes by KEGG entries, such as kci:CKCE_0405. These are probably homologs, not this organism's own genes.

reaction | equation | compartment | EC | gene rule | PMID
rxn33374_c: Aspartate-Semialdehyde Dehydrogenase | 4-Phospho-L-aspartate + NADPH + H+ ⇌ L-Aspartate4-semialdehyde + NADP + Phosphate | cytosol | 1.2.1.11 | kci:CKCE_0405 | -
rxn01142_c: Creatine amidinohydrolase | Creatine + H2O → Urea + Sarcosine | cytosol | 3.5.3.3 | rsq:Rsph17025_2498 | -
rxn38130_c: 5,10-Methylenetetrahydrofolate:glycine hydroxymethyltransferase | L-Serine + Tetrahydrofolate ⇌ H2O + Glycine + 5-10-Methylenetetrahydrofolate | cytosol | 2.1.2.1 | bdu:BDU_602 | -
rxn05909_c: L-Serine Hydro-Lyase (Adding Hydrogen Sulfide, L-Cysteine-Forming) | L-Serine + H+ + H2S ⇌ H2O + L-Cysteine | cytosol | 4.2.1.22 | - | -

Genes: kci:CKCE_0405, rsq:Rsph17025_2498, bdu:BDU_602